Caffeine metabolism in Bacillus cereus Rock4 2
Subsystem of AGORA2 Bacillus cereus Rock4 2, a genome-scale metabolic model of Bacillus cereus Rock4 2, version 2.01. It holds 4 reactions and 1 gene.

- Water + O2 + Paraxanthine → 1,7-Dimethyluric acid + Hydrogen peroxide in the cytosol. 1,7-dimethylxanthine:oxygen oxidoreductase, encoded by WP_000940075.1.
- 1-Methylxanthine + Water + O2 → 1-Methyluric acid + Hydrogen peroxide in the cytosol. 1-methylxanthine:oxygen oxidoreductase, encoded by WP_000940075.1.
- 3,7-Dimethylxanthine + Water + O2 → 3,7-Dimethyluric acid + Hydrogen peroxide in the cytosol. 3,7-dimethylxanthine:oxygen oxidoreductase, encoded by WP_000940075.1.
- 7-Methylxanthine + Water + O2 → 7-Methyluric acid + Hydrogen peroxide in the cytosol. 7-methylxanthine:oxygen oxidoreductase, encoded by WP_000940075.1.